2022527.0 (lanl/friendlyNets): Purine metabolism
Organism: Prevotella sp. 885
62 reactions and 39 genes.
The model file names no subsystems; reactions are grouped by the subsystem or pathway that their identifiers have in BiGG, VMH, KEGG or MetaCyc, so a group may be only a fragment of its pathway.

- XTP + H2O => XMP + PPi + 2 H+ in the cytosol. XTP pyrophosphohydrolase (EC 3.6.1.-, 3.6.1.19, 3.6.1.66), encoded by WP_094879140.1.
- H2O + ATP + L-Glutamine + XMP => PPi + AMP + L-Glutamate + 3 H+ + GMP in the cytosol. Xanthosine-5'-phosphate:L-glutamine amido-ligase (AMP-forming) (EC 6.3.5.2), encoded by WP_094880334.1 or WP_094880334.1.
- GMP + H2O => Guanosine + Phosphate in the cytosol. Guanosine 5'-monophosphate phosphohydrolase (EC 3.1.3.5), encoded by WP_254923311.1 or WP_094881642.1 or WP_094881641.1 or WP_094880394.1.
- Phosphate + Guanosine <=> Guanine + Ribose 1-phosphate in the cytosol. guanosine:phosphate alpha-D-ribosyltransferase (EC 2.4.2.1, 2.4.2.15), encoded by WP_094880036.1 or WP_094880343.1.
- PRPP + Guanine => PPi + H+ + GMP in the cytosol. GMP:diphosphate 5-phospho-alpha-D-ribosyltransferase (EC 2.4.2.22, 2.4.2.7, 2.4.2.8), encoded by WP_094879734.1.
- ATP + H+ + GMP <=> ADP + GDP in the cytosol. ATP:GMP phosphotransferase (EC 2.7.4.8), encoded by WP_094879788.1.
- Phosphate + Deoxyguanosine <=> Guanine + deoxyribose-1-phosphate in the cytosol. Deoxyguanosine:orthophosphate ribosyltransferase (EC 2.4.2.1, 2.4.2.4), encoded by WP_094880036.1 or WP_094880343.1.
- Phosphate + Deoxyadenosine <=> deoxyribose-1-phosphate + Adenine in the cytosol. Deoxyadenosine:orthophosphate ribosyltransferase (EC 2.4.2.1), encoded by WP_094880036.1 or WP_094880343.1.
- PRPP + Adenine => PPi + AMP + H+ in the cytosol. AMP:diphosphate phospho-D-ribosyltransferase (EC 2.4.2.7, 2.4.2.8), encoded by WP_094881759.1.
- Phosphate + Adenosine <=> Adenine + Ribose 1-phosphate in the cytosol. Adenosine:phosphate alpha-D-ribosyltransferase (EC 2.4.2.1), encoded by WP_094880036.1 or WP_094880343.1.
- Phosphate + Inosine <=> Ribose 1-phosphate + HYXN in the cytosol. inosine:phosphate alpha-D-ribosyltransferase (EC 2.4.2.1, 2.4.2.15), encoded by WP_094880036.1 or WP_094880343.1.
- PRPP + HYXN => IMP + PPi + H+ in the cytosol. IMP:diphosphate phospho-D-ribosyltransferase (EC 2.4.2.8), encoded by WP_094879734.1.
- GTP + L-Aspartate + IMP => Phosphate + GDP + 2 H+ + Adenylosuccinate in the cytosol. IMP:L-aspartate ligase (GDP-forming) (EC 6.3.4.4), encoded by WP_094879869.1.
- Adenylosuccinate <=> AMP + Fumarate in the cytosol. N6-(1,2-dicarboxyethyl)AMP AMP-lyase (fumarate-forming) (EC 4.3.2.2), encoded by WP_094881402.1 or WP_094881402.1.
- SAICAR <=> H+ + Fumarate + AICAR in the cytosol. 1-(5'-Phosphoribosyl)-5-amino-4-(N-succinocarboxamide)-imidazole AMP-lyase (EC 4.3.2.2), encoded by WP_094881402.1.
- AICAR + PPi + H+ <=> 5-Amino-4-imidazolecarboxyamide + PRPP in the cytosol. 1-(5'-Phosphoribosyl)-5-amino-4-imidazolecarboxamide:pyrophosphate phosphoribosyltransferase (EC 2.4.2.7), encoded by WP_094881759.1.
- H2O + L-Glutamine + PRPP => 5-Phosphoribosylamine + PPi + L-Glutamate + H+ in the cytosol. 5-phosphoribosylamine:diphosphate phospho-alpha-D-ribosyltransferase (glutamate-amidating) (EC 2.4.2.14), encoded by WP_094881676.1 or WP_094881682.1.
- ATP + Glycine + 5-Phosphoribosylamine => GAR + ADP + Phosphate + H+ in the cytosol. 5-Phospho-D-ribosylamine:glycine ligase (ADP-forming) (EC 6.3.4.13), encoded by WP_094880058.1.
- PRPP + XAN => PPi + H+ + XMP in the cytosol. XMP:pyrophosphate phosphoribosyltransferase (EC 2.4.2.22, 2.4.2.8), encoded by WP_094880041.1.
- H2O + XMP => Xanthosine + Phosphate in the cytosol. Xanthosine 5'-phosphate phosphohydrolase (EC 3.1.3.5), encoded by WP_254923311.1 or WP_094881642.1 or WP_094881641.1 or WP_094880394.1.
- Phosphate + Xanthosine <=> XAN + Ribose 1-phosphate in the cytosol. Xanthosine:orthophosphate ribosyltransferase (EC 2.4.2.-, 2.4.2.1), encoded by WP_094880036.1 or WP_094880343.1.
- H2O + NAD + IMP <=> NADH + H+ + XMP in the cytosol. IMP:NAD+ oxidoreductase (EC 1.1.1.205), encoded by WP_094879953.1.
- 10-Formyltetrahydrofolate + AICAR <=> Tetrahydrofolate + FAICAR in the cytosol. 10-Formyltetrahydrofolate:5'-phosphoribosyl-5-amino-4-imidazolecarboxamide formyltransferase (EC 2.1.2.3), encoded by WP_094879699.1 or WP_094881639.1.
- H2O + IMP <=> FAICAR in the cytosol. IMP 1,2-hydrolase (decyclizing) (EC 2.1.2.3, 3.5.4.10), encoded by WP_094879699.1.
- H2O + IMP => Phosphate + Inosine in the cytosol. Inosine 5'-monophosphate phosphohydrolase (EC 3.1.3.5, 3.1.3.99), encoded by WP_254923311.1 or WP_094881642.1 or WP_094881641.1 or WP_094880394.1.
- Deoxyinosine + Phosphate <=> HYXN + deoxyribose-1-phosphate in the cytosol. Deoxyinosine:orthophosphate ribosyltransferase (EC 2.4.2.1, 2.4.2.4), encoded by WP_094880036.1 or WP_094880343.1.
- Guanosine 3',5'-bis(diphosphate) + H2O => GDP + PPi in the cytosol. guanosine-3',5'-bis(diphosphate) 3'-diphosphohydrolase (EC 3.1.7.2), encoded by WP_094880389.1 or WP_254923261.1.
- ATP + AMP + H+ <=> 2 ADP in the cytosol. ATP:AMP phosphotransferase (EC 2.7.4.3), encoded by WP_094879732.1.
- GTP + trdrd => H2O + dGTP + trdox in the cytosol. 2'-Deoxyguanosine 5'-triphosphate:oxydized-thioredoxin 2'-oxidoreductase (EC 1.17.4.2), encoded by WP_094880560.1.
- dGTP + Pyruvate <=> dGDP + Phosphoenolpyruvate + H+ in the cytosol. dGTP:pyruvate 2-O-phosphotransferase (EC 2.7.1.40), encoded by WP_094879523.1.
- Pyruvate + dATP <=> Phosphoenolpyruvate + H+ + dADP in the cytosol. dATP:pyruvate 2-O-phosphotransferase (EC 2.7.1.40), encoded by WP_094879523.1.
- ATP + H+ + dAMP <=> ADP + dADP in the cytosol. ATP:dAMP phosphotransferase (EC 2.7.4.11, 2.7.4.3), encoded by WP_094879732.1.
- ATP + dADP <=> ADP + dATP in the cytosol. ATP:dADP phosphotransferase (EC 2.7.4.6), encoded by WP_094879169.1.
- ATP + H+ + dGMP <=> ADP + dGDP in the cytosol. ATP:(d)GMP phosphotransferase (EC 2.7.4.12, 2.7.4.8), encoded by WP_094879788.1.
- ATP + dGDP <=> ADP + dGTP in the cytosol. ATP:dGDP phosphotransferase (EC 2.7.4.6), encoded by WP_094879169.1.
- H2O + dGTP <=> Deoxyguanosine + Triphosphate in the cytosol. dGTP triphosphohydrolase (EC 3.1.5.1), encoded by WP_094879329.1 or WP_094881991.1.
- ATP + Deoxyguanosine => ADP + H+ + dGMP in the cytosol. ATP:deoxyguanosine 5'-phosphotransferase (EC 2.7.1.113), encoded by (WP_094881698.1 or WP_094881699.1) and (WP_094881698.1 or WP_094881699.1).
- dGMP + H2O => Deoxyguanosine + Phosphate in the cytosol. 2'-Deoxyguanosine 5'-monophosphate phosphohydrolase (EC 3.1.3.5), encoded by WP_254923311.1 or WP_094881642.1 or WP_094881641.1 or WP_094880394.1.
- H2O + dGTP => PPi + 2 H+ + dGMP in the cytosol. 2'-Deoxyguanosine 5'-triphosphate diphosphohydrolase (EC 3.6.1.-, 3.6.1.19), encoded by WP_094880622.1.
- ATP + GDP <=> ADP + GTP in the cytosol. ATP:GDP phosphotransferase (EC 2.7.4.6), encoded by WP_094879169.1.
- H2O + AMP => Adenosine + Phosphate in the cytosol. Adenosine 5'-monophosphate phosphohydrolase (EC 3.1.3.5), encoded by WP_254923311.1 or WP_094881642.1 or WP_094881641.1 or WP_094880394.1.
- 5-phosphoribosyl-5-carboxyaminoimidazole <=> 5'-Phosphoribosyl-4-carboxy-5-aminoimidazole in the cytosol. 5-carboxyamino-1-(5-phospho-D-ribosyl)imidazole carboxymutase (EC 5.4.99.18), encoded by WP_094879145.1.
- 5'-Phosphoribosyl-4-carboxy-5-aminoimidazole + ATP + L-Aspartate => SAICAR + ADP + Phosphate + H+ in the cytosol. 1-(5-Phosphoribosyl)-5-amino-4-carboxyimidazole:L-aspartate ligase (ADP-forming) (EC 6.3.2.6), encoded by WP_094880533.1.
- ATP + IDP <=> ADP + ITP in the cytosol. ATP:IDP phosphotransferase (EC 2.7.4.6), encoded by WP_094879169.1.
- ITP + H2O => PPi + 2 H+ + IMP in the cytosol. Inosine 5'-triphosphate pyrophosphohydrolase (EC 3.6.1.-, 3.6.1.19, 3.6.1.8), encoded by WP_094879140.1.
- Pyruvate + GTP => GDP + Phosphoenolpyruvate + H+ in the cytosol. GTP:pyruvate 2-O-phosphotransferase (EC 2.7.1.40), encoded by WP_094879523.1.
- ATP + GTP => Guanosine 5'-triphosphate,3'-diphosphate + AMP + 2 H+ in the cytosol. ATP:GTP 3'-diphosphotransferase (EC 2.7.6.5), encoded by WP_094879812.1 or WP_094880389.1 or WP_254923261.1.
- ATP => cAMP + PPi + H+ in the cytosol. ATP diphosphate-lyase (cyclizing; 3',5'-cyclic-AMP-forming) (EC 4.6.1.1), encoded by WP_094880188.1.
- 2',3'-Cyclic AMP + H2O => 3'-AMP + H+ in the cytosol. 2',3'-Cyclic AMP 3'-nucleotidohydrolase (EC 3.1.4.16), encoded by WP_254923311.1.
- 2',3'-Cyclic GMP + H2O => Gp + H+ in the cytosol. 2',3'-Cyclic GMP 3'-nucleotidohydrolase (EC 3.1.4.16), encoded by WP_254923311.1.
- H2O + GTP => Phosphate + GDP + H+ in the cytosol. GTP phosphohydrolase (vesicle-releasing) (EC 3.6.1.15, 3.6.1.5, 3.6.5.1), encoded by WP_094880991.1.
- N-Formyl-GAR + H2O + ATP + L-Glutamine => ADP + Phosphate + L-Glutamate + H+ + 5'-Phosphoribosylformylglycinamidine in the cytosol. 5'-Phosphoribosylformylglycinamide:L-glutamine amido-ligase (ADP-forming) (EC 6.3.5.3), encoded by WP_094881423.1 and WP_094881423.1.
- 5'-Phosphoribosylformylglycinamidine + ATP => AIR + ADP + Phosphate + H+ in the cytosol. 2-(Formamido)-N1-(5-phosphoribosyl)acetamidine cyclo-ligase (ADP-forming) (EC 6.3.3.1), encoded by WP_094880550.1.
- H2O + GTP => PPi + 2 H+ + GMP in the cytosol. GTP diphosphohydrolase (diphosphate-forming) (EC 3.6.1.19, 3.6.1.8), encoded by WP_094880622.1.
- GDP + trdrd => H2O + dGDP + trdox in the cytosol. 2'-Deoxyguanosine 5'-diphosphate:oxidized-thioredoxin 2'-oxidoreductase (EC 1.17.4.1), encoded by WP_094880478.1.
- H2O + ATP => PPi + AMP + 2 H+ in the cytosol. ATP diphosphohydrolase (diphosphate-forming) (EC 3.6.1.8), encoded by WP_094880622.1.
- dIDP + ATP <=> ADP + dITP in the cytosol. ATP:dIDP phosphotransferase (EC 2.7.4.6), encoded by WP_094879169.1.
- dITP + H2O => dIMP + PPi + 2 H+ in the cytosol. 2'-Deoxyinosine-5'-triphosphate pyrophosphohydrolase (EC 3.6.1.-, 3.6.1.19), encoded by WP_094879140.1.
- ATP + trdrd => H2O + dATP + trdox in the cytosol. 2'-Deoxyadenosine 5'-triphosphate:oxydized-thioredoxin 2'-oxidoreductase (EC 1.17.4.2), encoded by WP_094880560.1.
- 5-Hydroxy-2-oxo-4-ureido-2,5-dihydro-1H-imidazole-5-carboxylate => (R)-Allantoin + CO2 in the cytosol. rxn04457, no gene assigned.
- Deoxyadenosine + ATP => dAMP + ADP + H+ in the cytosol. ATP:deoxyadenosine 5'-phosphotransferase (EC 2.7.1.76), encoded by (WP_094881698.1 or WP_094881699.1) and (WP_094881698.1 or WP_094881699.1).
- H2O + dAMP => Phosphate + Deoxyadenosine in the cytosol. 2'-Deoxyadenosine 5'-monophosphate phosphohydrolase (EC 3.1.3.5), encoded by WP_254923311.1 or WP_094881642.1 or WP_094881641.1 or WP_094880394.1.

Genes: WP_094879734.1, WP_094880036.1, WP_094880343.1, WP_094881402.1, WP_094881759.1, WP_094879140.1, WP_094880389.1, WP_254923261.1, WP_094879732.1, WP_254923311.1, WP_094881642.1, WP_094881641.1, WP_094880394.1, WP_094879523.1, WP_094880334.1, WP_094880560.1, WP_094881698.1, WP_094881699.1, WP_094881676.1, WP_094881682.1, WP_094879169.1, WP_094879869.1, WP_094879329.1, WP_094881991.1, WP_094879788.1, WP_094880533.1, WP_094880041.1, WP_094879699.1, WP_094879145.1, WP_094880058.1, WP_094879812.1, WP_094880188.1, WP_094880550.1, WP_094881639.1, WP_094879953.1, WP_094880991.1, WP_094880622.1, WP_094881423.1, WP_094880478.1